Biosynthesis of cofactors - Methanothermus sociabilis JCM 10723
KEGG pathway msoc01240
Organism: Methanothermus sociabilis JCM 10723 (Prokaryotes > Archaea > Methanobacteriota > Methanobacteriales)
Genes are placed on KEGG's reference pathway by orthology. The organism may not use every step.
Only part of this genome's gene assignments is listed here.
Class: Pathway map

Coenzyme M biosynthesis (module M00358, complete in this genome)
1) Phosphoenolpyruvate => (2R)-O-Phospho-3-sulfolactate. (2R)-O-Phospho-3-sulfolactate <=> Sulfite + Phosphoenolpyruvate (R07476, EC 4.4.1.19). Catalysed by phosphosulfolactate synthase: comA (JCM10723_07660).
2) (2R)-O-Phospho-3-sulfolactate => (2R)-3-Sulfolactate. (2R)-O-Phospho-3-sulfolactate + H2O <=> (2R)-3-Sulfolactate + Orthophosphate (R05789, EC 3.1.3.71). Catalysed by 2-phosphosulfolactate phosphatase: comB (JCM10723_09530).
3) (2R)-3-Sulfolactate => 3-Sulfopyruvate. Reaction R07136.
4) 3-Sulfopyruvate => Sulfoacetaldehyde. 3-Sulfopyruvate <=> Sulfoacetaldehyde + CO2 (R05774, EC 4.1.1.79). Catalysed by sulfopyruvate decarboxylase subunit alpha: comD (JCM10723_00880).
5) Sulfoacetaldehyde => Coenzyme M. Reaction R09153.

Further reactions
  Sirohydrochlorin => Cobalt-sirohydrochlorin. Sirohydrochlorin + Cobalt ion <=> Cobalt-sirohydrochlorin + 2 H+ (R05807, EC 4.99.1.3). Catalysed by sirohydrochlorin cobalto/nickelchelatase: cfbA (JCM10723_06660).
  Cobalt-sirohydrochlorin => Cobalt-factor III. Cobalt-sirohydrochlorin + S-Adenosyl-L-methionine <=> Cobalt-factor III + S-Adenosyl-L-homocysteine (R05808, EC 2.1.1.151). Catalysed by precorrin-2/cobalt-factor-2 C20-methyltransferase: cobI (JCM10723_11820).
  Cobalt-precorrin 5B => Cobalt-precorrin 6. Cobalt-precorrin 5B + S-Adenosyl-L-methionine <=> Cobalt-precorrin 6 + S-Adenosyl-L-homocysteine (R07773, EC 2.1.1.195). Catalysed by cobalt-precorrin-5B (C1)-methyltransferase: cbiD (JCM10723_03840).
  Precorrin 2 => Precorrin 3A. S-Adenosyl-L-methionine + Precorrin 2 <=> S-Adenosyl-L-homocysteine + Precorrin 3A + H+ (R03948, EC 2.1.1.130). Catalysed by precorrin-2/cobalt-factor-2 C20-methyltransferase: cobI.
  L-Glutamate => L-Glutamyl-tRNA(Glu). tRNA(Glu) + L-Glutamate + ATP <=> L-Glutamyl-tRNA(Glu) + Diphosphate + AMP (R05578, EC 6.1.1.17). Catalysed by glutamyl-tRNA synthetase: gltX (JCM10723_06040).
  L-Glutamyl-tRNA(Glu) => (S)-4-Amino-5-oxopentanoate. L-Glutamyl-tRNA(Glu) + NADPH + H+ <=> (S)-4-Amino-5-oxopentanoate + tRNA(Glu) + NADP+ (R04109, EC 1.2.1.70). Catalysed by glutamyl-tRNA reductase: hemA (JCM10723_00110).
  6,7-Dimethyl-8-(D-ribityl)lumazine => Riboflavin. 2 6,7-Dimethyl-8-(D-ribityl)lumazine <=> Riboflavin + 5-Amino-6-(1-D-ribitylamino)uracil (R00066, EC 2.5.1.9). Catalysed by riboflavin synthase: ribC (JCM10723_12200).
  Thiamin monophosphate => Thiamin diphosphate. ATP + Thiamin monophosphate <=> ADP + Thiamin diphosphate (R00617, EC 2.7.4.16). Catalysed by thiamine-monophosphate kinase: thiL (JCM10723_06640).
  (2S)-Lactyl-2-diphospho-5'-guanosine + 7,8-Didemethyl-8-hydroxy-5-deazariboflavin => Coenzyme F420-0. 7,8-Didemethyl-8-hydroxy-5-deazariboflavin + (2S)-Lactyl-2-diphospho-5'-guanosine <=> Coenzyme F420-0 + GMP (R09398, EC 2.7.8.28). Catalysed by LPPG:FO 2-phospho-L-lactate transferase: cofD (JCM10723_00170).
  L-Tyrosine => Tyramine. L-Tyrosine <=> Tyramine + CO2 (R00736, EC 4.1.1.25). Catalysed by tyrosine decarboxylase / aspartate 1-decarboxylase: mfnA (JCM10723_11440).
  L-Aspartate => beta-Alanine. L-Aspartate <=> beta-Alanine + CO2 (R00489, EC 4.1.1.11). Catalysed by tyrosine decarboxylase / aspartate 1-decarboxylase: mfnA.
  Sirohydrochlorin => Nickel-sirohydrochlorin. Sirohydrochlorin + Nickel(2+) <=> Nickel-sirohydrochlorin + 2 H+ (R11626, EC 4.99.1.11). Catalysed by sirohydrochlorin cobalto/nickelchelatase: cfbA.
  D-Ribose 5-phosphate + D-Glyceraldehyde 3-phosphate + L-Glutamine => Pyridoxal phosphate. D-Ribose 5-phosphate + D-Glyceraldehyde 3-phosphate + L-Glutamine <=> Pyridoxal phosphate + L-Glutamate + 3 H2O + Orthophosphate (R10089, EC 4.3.3.6). Catalysed by pyridoxal 5'-phosphate synthase pdxS subunit: pdxS (JCM10723_00630).

Modules complete in this genome
  Coenzyme M biosynthesis (M00358)
  Thiamine biosynthesis, archaea, AIR (+ NAD+) => TMP/TPP (M00896)
